One subsystem of Path2Models BMID000000142569, a genome-scale metabolic model of Streptococcus suis A7: 12 reactions and 10 genes.
The model assigns no subsystems; reactions are grouped by the KEGG pathway of their KEGG reaction, so a group may be only a fragment of its pathway. Arrows are two-way because the pipeline did not curate directions.

reaction | equation | compartment | EC | gene rule | PMID
acetyl-CoA:acetoacetyl-CoA C-acetyltransferase (thioester-hydrolysing, carboxymethyl-forming) | H(+) + CoA + (3S)-3-hydroxy-3-methylglutaryl-CoA(5-) <-> acetoacetyl-CoA(4-) + H2O + acetyl-CoA(4-) | intracellular | 2.3.3.10, 4.1.3.5 | SSUA7_1474 | -
(R)-Mevalonate:NAD+ oxidoreductase (CoA-acetylating) | 2 H(+) + 2 NADH(2-) + (3S)-3-hydroxy-3-methylglutaryl-CoA(5-) <-> CoA + (R)-mevalonate + 2 NAD(+) | intracellular | 1.1.1.88 | SSUA7_1475 | -
ATP:(R)-mevalonate 5-phosphotransferase | H(+) + (R)-5-phosphonatomevalonate(3-) + ADP <-> ATP + (R)-mevalonate | intracellular | 2.7.1.36 | SSUA7_0270 | -
(R)-Mevalonate:NADP+ oxidoreductase (CoA acylating) | 2 H(+) + (3S)-3-hydroxy-3-methylglutaryl-CoA(5-) + 2 NADPH <-> CoA + (R)-mevalonate + 2 NADP(+) | intracellular | 1.1.1.34 | SSUA7_1475 | -
Isopentenyl-diphosphate delta3-delta2-isomerase | Dimethylallyl diphosphate <-> Isopentenyl diphosphate | intracellular | 5.3.3.2 | SSUA7_0273 | -
ATP:(R)-5-diphosphomevalonate carboxy-lyase (adding ATP; isopentenyl-diphosphate-forming) | H(+) + CO(2) + ADP + Isopentenyl diphosphate + phosphate <-> ATP + (R)-Mevalonate-5-diphosphate | intracellular | 4.1.1.33 | SSUA7_0271 | -
ATP:(R)-5-phosphomevalonate phosphotransferase | (R)-Mevalonate-5-diphosphate + ADP <-> H(+) + ATP + (R)-5-phosphonatomevalonate(3-) | intracellular | 2.7.4.2 | SSUA7_0272 | -
GPPSYN-RXN | Dimethylallyl diphosphate + Isopentenyl diphosphate <-> Geranyl diphosphate + diphosphate(3-) | intracellular | 2.5.1.1, 2.5.1.10, 2.5.1.29 | SSUA7_1486 | -
Geranyl-diphosphate:isopentenyl-diphosphate geranyltrans-transferase | Geranyl diphosphate + Isopentenyl diphosphate <-> diphosphate(3-) + Farnesyl diphosphate | intracellular | 2.5.1.1, 2.5.1.10, 2.5.1.29 | SSUA7_1486 | -
(2E,6E)-farnesyl-diphosphate:isopentenyl-diphosphate cistransferase (adding 8 isopentenyl units) | Farnesyl diphosphate + 8 Isopentenyl diphosphate <-> 8 diphosphate(3-) + Undecaprenyl diphosphate | intracellular | 2.5.1.31 | SSUA7_1784 | -
trans,trans-Farnesyl-diphosphate:isopentenyl-diphosphate farnesyltranstransferase | Farnesyl diphosphate + Isopentenyl diphosphate <-> diphosphate(3-) + Geranylgeranyl diphosphate | intracellular | 2.5.1.29 | SSUA7_1486 | -
(2E,6E)-farnesyl-diphosphate:isopentenyl-diphosphate farnesyltranstransferase (adding 4 isopentenyl units) | Farnesyl diphosphate + 4 Isopentenyl diphosphate <-> 4 diphosphate(3-) + all-trans-Heptaprenyl diphosphate | intracellular | 2.5.1.30 | SSUA7_1582 or SSUA7_1584 | -

Genes: SSUA7_1474, SSUA7_0270, SSUA7_1475, SSUA7_0273, SSUA7_0271, SSUA7_0272, SSUA7_1486, SSUA7_1784, SSUA7_1582, SSUA7_1584

Subsystem: Terpenoid backbone biosynthesis